glucose and glucose-1-phosphate degradation in an organism or community that the file does not name
Subsystem of BO (cumbof/muODE), a genome-scale metabolic model of an organism or community that the file does not name. It holds 42 reactions and 2 genes.

1. ATP:D-glucose 6-phosphotransferase (rxn00216_c0), EC 2.7.1.1, 2.7.1.2
   D-Glucose + ATP → H+ + ADP + D-glucose-6-phosphate  (cytosol)
   Genes: CP012938_1_2598

2. alpha-D-Glucose 1-phosphate 1,6-phosphomutase (rxn00704_c0), EC 5.4.2.2
   Glucose-1-phosphate ⇌ D-glucose-6-phosphate  (cytosol)
   Genes: CP012938_1_1607

3. ITP:D-glucose 6-phosphotransferase (rxn00518_c0), EC 2.7.1.1, 2.7.1.2
   D-Glucose + ITP → H+ + D-glucose-6-phosphate + IDP  (cytosol)
   Genes: CP012938_1_2598

4. ATP:D-fructose 6-phosphotransferase (rxn00547_c0), EC 2.7.1.1, 2.7.1.2
   ATP + D-Fructose → H+ + ADP + D-fructose-6-phosphate  (cytosol)
   Genes: CP012938_1_2598

5. ITP:D-fructose 6-phosphotransferase (rxn00635_c0), EC 2.7.1.1, 2.7.1.2
   D-Fructose + ITP → H+ + IDP + D-fructose-6-phosphate  (cytosol)
   Genes: CP012938_1_2598

6. D-Ribose 1,5-phosphomutase (rxn00778_c0), EC 5.4.2.2
   Ribose 1-phosphate ⇌ ribose-5-phosphate  (cytosol)
   Genes: CP012938_1_1607

7. dATP:D-glucose 6-phosphotransferase (rxn00841_c0), EC 2.7.1.1, 2.7.1.2
   D-Glucose + dATP → H+ + D-glucose-6-phosphate + dADP  (cytosol)
   Genes: CP012938_1_2598

8. dATP:D-fructose 6-phosphotransferase (rxn00842_c0), EC 2.7.1.1, 2.7.1.2
   D-Fructose + dATP → H+ + D-fructose-6-phosphate + dADP  (cytosol)
   Genes: CP012938_1_2598

9. ATP:D-mannose 6-phosphotransferase (rxn00975_c0), EC 2.7.1.1, 2.7.1.2
   ATP + D-Mannose → H+ + ADP + D-mannose-6-phosphate  (cytosol)
   Genes: CP012938_1_2598

10. ITP:D-mannose 6-phosphotransferase (rxn00976_c0), EC 2.7.1.1, 2.7.1.2
   ITP + D-Mannose → H+ + IDP + D-mannose-6-phosphate  (cytosol)
   Genes: CP012938_1_2598

11. dATP:D-mannose 6-phosphotransferase (rxn00978_c0), EC 2.7.1.1, 2.7.1.2
   dATP + D-Mannose → H+ + D-mannose-6-phosphate + dADP  (cytosol)
   Genes: CP012938_1_2598

12. ATP:beta-D-glucose 6-phosphotransferase (rxn01169_c0), EC 2.7.1.1, 2.7.1.2
   beta-D-Glucose + ATP → H+ + ADP + beta-D-Glucose 6-phosphate  (cytosol)
   Genes: CP012938_1_2598

13. alpha-D-glucose 1,6-phosphomutase (rxn12204_c0), EC 5.4.2.2
   Glucose-1-phosphate ⇌ beta-D-Glucose 6-phosphate  (cytosol)
   Genes: CP012938_1_1607

14. ATP:D-glucosamine 6-phosphotransferase (rxn01439_c0), EC 2.7.1.1, 2.7.1.2
   ATP + GLUM → H+ + ADP + D-Glucosamine phosphate  (cytosol)
   Genes: CP012938_1_2598

15. ITP:D-glucosamine 6-phosphotransferase (rxn01442_c0), EC 2.7.1.1, 2.7.1.2
   ITP + GLUM → H+ + IDP + D-Glucosamine phosphate  (cytosol)
   Genes: CP012938_1_2598

16. dATP:D-glucosamine 6-phosphotransferase (rxn01443_c0), EC 2.7.1.1, 2.7.1.2
   dATP + GLUM → H+ + D-Glucosamine phosphate + dADP  (cytosol)
   Genes: CP012938_1_2598

17. ATP:D-hexose 6-phosphotransferase (rxn02042_c0), EC 2.7.1.1, 2.7.1.2
   ATP + D-Hexose → ADP + D-Hexose 6-phosphate  (cytosol)
   Genes: CP012938_1_2598

18. ITP:D-hexose 6-phosphotransferase (rxn02043_c0), EC 2.7.1.1, 2.7.1.2
   ITP + D-Hexose → IDP + D-Hexose 6-phosphate  (cytosol)
   Genes: CP012938_1_2598

19. dATP:D-hexose 6-phosphotransferase (rxn02044_c0), EC 2.7.1.1, 2.7.1.2
   dATP + D-Hexose → dADP + D-Hexose 6-phosphate  (cytosol)
   Genes: CP012938_1_2598

20. ATP:D-hexose 6-phosphotransferase (rxn02057_c0), EC 2.7.1.1, 2.7.1.2
   ATP + Sorbitol → H+ + ADP + Sorbitol 6-phosphate  (cytosol)
   Genes: CP012938_1_2598

21. ITP:D-hexose 6-phosphotransferase (rxn02059_c0), EC 2.7.1.1, 2.7.1.2
   ITP + Sorbitol → H+ + IDP + Sorbitol 6-phosphate  (cytosol)
   Genes: CP012938_1_2598

22. dATP:D-hexose 6-phosphotransferase (rxn02060_c0), EC 2.7.1.1, 2.7.1.2
   dATP + Sorbitol → H+ + dADP + Sorbitol 6-phosphate  (cytosol)
   Genes: CP012938_1_2598

23. alpha-D-Hexose 1-phosphate 1,6-phosphomutase (rxn02379_c0), EC 5.4.2.2
   alpha-D-Hexose 1-phosphate ⇌ alpha-D-Hexose 6-phosphate  (cytosol)
   Genes: CP012938_1_1607

24. ITP:D-glucose 6-phosphotransferase (rxn15058_c0), EC 2.7.1.1, 2.7.1.2
   ITP + ALPHA-D-GLUCOSE → H+ + IDP + 6-O-phosphonato-alpha-D-glucopyranose  (cytosol)
   Genes: CP012938_1_2598

25. ITP:D-glucose 6-phosphotransferase (rxn15059_c0), EC 2.7.1.1, 2.7.1.2
   beta-D-Glucose + ITP → H+ + IDP + beta-D-Glucose 6-phosphate  (cytosol)
   Genes: CP012938_1_2598

26. ATP:D-fructose 6-phosphotransferase (rxn15081_c0), EC 2.7.1.1, 2.7.1.2
   ATP + D-Fructose → H+ + ADP + 6-O-phosphonato-beta-D-fructofuranose  (cytosol)
   Genes: CP012938_1_2598

27. ITP:D-fructose 6-phosphotransferase (rxn15084_c0), EC 2.7.1.1, 2.7.1.2
   D-Fructose + ITP → H+ + IDP + 6-O-phosphonato-beta-D-fructofuranose  (cytosol)
   Genes: CP012938_1_2598

28. D-Ribose 1,5-phosphomutase (rxn15115_c0), EC 5.4.2.2
   Ribose 1-phosphate ⇌ alpha-D-Ribose 5-phosphate  (cytosol)
   Genes: CP012938_1_1607

29. dATP:D-glucose 6-phosphotransferase (rxn15148_c0), EC 2.7.1.1, 2.7.1.2
   dATP + ALPHA-D-GLUCOSE → H+ + dADP + 6-O-phosphonato-alpha-D-glucopyranose  (cytosol)
   Genes: CP012938_1_2598

30. dATP:D-glucose 6-phosphotransferase (rxn15149_c0), EC 2.7.1.1, 2.7.1.2
   beta-D-Glucose + dATP → H+ + dADP + beta-D-Glucose 6-phosphate  (cytosol)
   Genes: CP012938_1_2598

31. dATP:D-fructose 6-phosphotransferase (rxn15150_c0), EC 2.7.1.1, 2.7.1.2
   D-Fructose + dATP → H+ + dADP + 6-O-phosphonato-beta-D-fructofuranose  (cytosol)
   Genes: CP012938_1_2598

32. ATP:D-mannose 6-phosphotransferase (rxn15173_c0), EC 2.7.1.1, 2.7.1.2
   ATP + ALPHA-D-MANNOSE → H+ + ADP + D-mannose-6-phosphate  (cytosol)
   Genes: CP012938_1_2598

33. ATP:D-mannose 6-phosphotransferase (rxn15174_c0), EC 2.7.1.1, 2.7.1.2
   ATP + beta-D-Mannose → H+ + ADP + D-mannose-6-phosphate  (cytosol)
   Genes: CP012938_1_2598

34. ITP:D-mannose 6-phosphotransferase (rxn15175_c0), EC 2.7.1.1, 2.7.1.2
   ITP + ALPHA-D-MANNOSE → H+ + IDP + D-mannose-6-phosphate  (cytosol)
   Genes: CP012938_1_2598

35. ITP:D-mannose 6-phosphotransferase (rxn15176_c0), EC 2.7.1.1, 2.7.1.2
   ITP + beta-D-Mannose → H+ + IDP + D-mannose-6-phosphate  (cytosol)
   Genes: CP012938_1_2598

36. dATP:D-mannose 6-phosphotransferase (rxn15180_c0), EC 2.7.1.1, 2.7.1.2
   dATP + ALPHA-D-MANNOSE → H+ + D-mannose-6-phosphate + dADP  (cytosol)
   Genes: CP012938_1_2598

37. dATP:D-mannose 6-phosphotransferase (rxn15181_c0), EC 2.7.1.1, 2.7.1.2
   dATP + beta-D-Mannose → H+ + D-mannose-6-phosphate + dADP  (cytosol)
   Genes: CP012938_1_2598

38. ATP:alpha-D-glucose 6-phosphotransferase (rxn15249_c0), EC 2.7.1.1, 2.7.1.2
   ATP + ALPHA-D-GLUCOSE → H+ + ADP + 6-O-phosphonato-alpha-D-glucopyranose  (cytosol)
   Genes: CP012938_1_2598

39. ATP:D-glucosamine 6-phosphotransferase (rxn15284_c0), EC 2.7.1.1, 2.7.1.2
   ATP + beta-D-Glucosamine → H+ + ADP + D-Glucosamine phosphate  (cytosol)
   Genes: CP012938_1_2598

40. ITP:D-glucosamine 6-phosphotransferase (rxn15287_c0), EC 2.7.1.1, 2.7.1.2
   ITP + beta-D-Glucosamine → H+ + IDP + D-Glucosamine phosphate  (cytosol)
   Genes: CP012938_1_2598

41. dATP:D-glucosamine 6-phosphotransferase (rxn15288_c0), EC 2.7.1.1, 2.7.1.2
   dATP + beta-D-Glucosamine → H+ + D-Glucosamine phosphate + dADP  (cytosol)
   Genes: CP012938_1_2598

42. ATP:D-fructose 6-phosphotransferase (rxn15435_c0), EC 2.7.1.1, 2.7.1.2
   ATP + FRUCTOSE → H+ + ADP + 6-O-phosphonato-beta-D-fructofuranose  (cytosol)
   Genes: CP012938_1_2598

Genes: CP012938_1_2598, CP012938_1_1607